One subsystem of trp_ana (SBRG/MetPath), a genome-scale metabolic model of Escherichia coli str. K-12 substr. MG1655: 25 reactions and 22 genes.

1. Phosphoribosylaminoimidazole carboxylase (mutase rxn), EC 5.4.99.18
   5-amino-1-(5-phospho-D-ribosyl)imidazole-4-carboxylate <-> 5-phosphoribosyl-5-carboxyaminoimidazole  (cytosol)
   Genes: purE [b0523]

2. Aspartate carbamoyltransferase, EC 2.1.3.2
   L-Aspartate + Carbamoyl phosphate -> N-Carbamoyl-L-aspartate + H+ + Phosphate  (cytosol)
   Genes: (pyrI [b4244] and pyrB [b4245]) or pyrB [b4245]

3. Dihydroorotase, EC 3.5.2.3
   (S)-Dihydroorotate + H2O <-> N-Carbamoyl-L-aspartate + H+  (cytosol)
   Genes: pyrC [b1062]

4. CTP synthase (glutamine), EC 6.3.4.2
   ATP + L-Glutamine + H2O + UTP -> ADP + CTP + L-Glutamate + 2 H+ + Phosphate  (cytosol)
   Genes: pyrG [b2780]

5. Dihydoorotic acid dehydrogenase (quinone8)
   (S)-Dihydroorotate + Ubiquinone-8 -> Orotate + Ubiquinol-8  (cytosol)
   Genes: pyrD [b0945]

6. Orotate phosphoribosyltransferase, EC 2.4.2.10
   Orotidine 5'-phosphate + Diphosphate <-> Orotate + 5-Phospho-alpha-D-ribose 1-diphosphate  (cytosol)
   Genes: pyrE [b3642]

7. Glutamine phosphoribosyldiphosphate amidotransferase, EC 2.4.2.14
   L-Glutamine + H2O + 5-Phospho-alpha-D-ribose 1-diphosphate -> L-Glutamate + Diphosphate + 5-Phospho-beta-D-ribosylamine  (cytosol)
   Genes: purF [b2312]

8. Phosphoribosylglycinamide synthase, EC 6.3.4.13
   ATP + Glycine + 5-Phospho-beta-D-ribosylamine <-> ADP + N1-(5-Phospho-D-ribosyl)glycinamide + H+ + Phosphate  (cytosol)
   Genes: purD [b4005]

9. Phosphoribosylglycinamide formyltransferase, EC 2.1.2.2
   10-Formyltetrahydrofolate + N1-(5-Phospho-D-ribosyl)glycinamide <-> N2-Formyl-N1-(5-phospho-D-ribosyl)glycinamide + H+ + 5,6,7,8-Tetrahydrofolate  (cytosol)
   Genes: purN [b2500]

10. Phosphoribosylformylglycinamidine synthase, EC 6.3.5.3
   ATP + N2-Formyl-N1-(5-phospho-D-ribosyl)glycinamide + L-Glutamine + H2O -> ADP + 2-(Formamido)-N1-(5-phospho-D-ribosyl)acetamidine + L-Glutamate + H+ + Phosphate  (cytosol)
   Genes: purL [b2557]

11. Phosphoribosylaminoimidazole synthase, EC 6.3.3.1
   ATP + 2-(Formamido)-N1-(5-phospho-D-ribosyl)acetamidine -> ADP + 5-amino-1-(5-phospho-D-ribosyl)imidazole + 2 H+ + Phosphate  (cytosol)
   Genes: purM [b2499]

12. Phosphoribosylaminoimidazole carboxylase, EC 6.3.4.18
   5-amino-1-(5-phospho-D-ribosyl)imidazole + ATP + Bicarbonate -> 5-phosphoribosyl-5-carboxyaminoimidazole + ADP + H+ + Phosphate  (cytosol)
   Genes: purK [b0522]

13. Phosphoribosylaminoimidazolecarboxamide formyltransferase, EC 2.1.2.3
   10-Formyltetrahydrofolate + 5-Amino-1-(5-Phospho-D-ribosyl)imidazole-4-carboxamide <-> 5-Formamido-1-(5-phospho-D-ribosyl)imidazole-4-carboxamide + 5,6,7,8-Tetrahydrofolate  (cytosol)
   Genes: purH [b4006]

14. IMP cyclohydrolase, EC 2.1.2.3, 3.5.4.10
   H2O + IMP <-> 5-Formamido-1-(5-phospho-D-ribosyl)imidazole-4-carboxamide  (cytosol)
   Genes: purH [b4006]

15. GAR transformylase-T, EC 2.1.2, 2.1.2.-
   ATP + Formate + N1-(5-Phospho-D-ribosyl)glycinamide -> ADP + N2-Formyl-N1-(5-phospho-D-ribosyl)glycinamide + H+ + Phosphate  (cytosol)
   Genes: purT [b1849]

16. Dihydroorotic acid (menaquinone-8)
   (S)-Dihydroorotate + Menaquinone 8 -> Menaquinol 8 + Orotate  (cytosol)
   Genes: pyrD [b0945]

17. Orotidine-5'-phosphate decarboxylase, EC 4.1.1.23
   H+ + Orotidine 5'-phosphate -> CO2 + UMP  (cytosol)
   Genes: pyrF [b1281]

18. Phosphoribosylaminoimidazolesuccinocarboxamide synthase, EC 6.3.2.6
   5-amino-1-(5-phospho-D-ribosyl)imidazole-4-carboxylate + L-Aspartate + ATP -> (S)-2-[5-Amino-1-(5-phospho-D-ribosyl)imidazole-4-carboxamido]succinate + ADP + H+ + Phosphate  (cytosol)
   Genes: purC [b2476]

19. Adenylosuccinate lyase, EC 4.3.2.2
   (S)-2-[5-Amino-1-(5-phospho-D-ribosyl)imidazole-4-carboxamido]succinate <-> 5-Amino-1-(5-Phospho-D-ribosyl)imidazole-4-carboxamide + Fumarate  (cytosol)
   Genes: purB [b1131]

20. Adenylsuccinate lyase, EC 4.3.2.2
   N6-(1,2-Dicarboxyethyl)-AMP <-> AMP + Fumarate  (cytosol)
   Genes: purB [b1131]

21. Fumarate dependent DHORD, EC 1.3.98.1
   (S)-Dihydroorotate + Fumarate -> Orotate + Succinate  (cytosol)

22. Adenylosuccinate synthase, EC 6.3.4.4
   L-Aspartate + GTP + IMP -> N6-(1,2-Dicarboxyethyl)-AMP + GDP + 2 H+ + Phosphate  (cytosol)
   Genes: purA [b4177]

23. GMP reductase, EC 1.7.1.7
   GMP + 2 H+ + Nicotinamide adenine dinucleotide phosphate - reduced -> IMP + Nicotinamide adenine dinucleotide phosphate + Ammonium  (cytosol)
   Genes: guaC [b0104]

24. IMP dehydrogenase, EC 1.1.1.205
   H2O + IMP + Nicotinamide adenine dinucleotide -> H+ + Nicotinamide adenine dinucleotide - reduced + Xanthosine 5'-phosphate  (cytosol)
   Genes: guaB [b2508]

25. GMP synthase, EC 6.3.5.2
   ATP + L-Glutamine + H2O + Xanthosine 5'-phosphate -> AMP + L-Glutamate + GMP + 2 H+ + Diphosphate  (cytosol)
   Genes: guaA [b2507]

Subsystem: Purine and Pyrimidine Biosynthesis